Glycolysis / Gluconeogenesis in an organism or community that the file does not name
Subsystem of SRR9221975.asm1 (Gibbons-Lab/2021_microbiome_course_data), a genome-scale metabolic model of an organism or community that the file does not name. It holds 30 reactions and 44 genes.
The model file names no subsystems; reactions are grouped by the subsystem or pathway that their identifiers have in BiGG, VMH, KEGG or MetaCyc, so a group may be only a fragment of its pathway.

reaction | equation | compartment | EC | gene rule | PMID
6PHBG: 6-phospho-beta-glucosidase | H2O + Salicin 6-phosphate ⇌ 2-(Hydroxymethyl)phenol + D-Glucose 6-phosphate | cytosol | 3.2.1.86 | k79_152_7 | -
G6PP: Glucose-6-phosphate phosphatase | D-Glucose 6-phosphate + H2O → D-Glucose + Phosphate | cytosol | 3.1.3.58, 3.1.3.9 | k79_146_7 or k79_155_20 or k79_68_43 | -
GALM1: Aldose 1-epimerase (glucose) | D-Glucose (glc__bD_c) ⇌ D-Glucose (glc__D_c) | cytosol | - | k79_33_7 | -
GalMr_2 | Alpha D-glucose ⇌ D-Glucose | cytosol | - | k79_88_10 | -
HEX1: Hexokinase (D-glucose:ATP) | ATP + D-Glucose → ADP + D-Glucose 6-phosphate + H+ | cytosol | 2.7.1.1, 2.7.1.2 | k79_146_3 or k79_146_7 or k79_17_41 or k79_5_95 or k79_68_13 | -
PGI: Glucose-6-phosphate isomerase | D-Glucose 6-phosphate ⇌ D-Fructose 6-phosphate | cytosol | 5.3.1.9 | k79_119_21 | -
G6PI3: Glucose 6 phosphate isomerase | Beta D glucose 6 phosphate ⇌ D-Fructose 6-phosphate | cytosol | 5.3.1.9 | k79_119_21 | -
PFK: Phosphofructokinase | ATP + D-Fructose 6-phosphate → ADP + D-Fructose 1,6-bisphosphate + H+ | cytosol | 2.7.1.11 | k79_78_22 or k79_87_19 | -
FBA: Fructose-bisphosphate aldolase | D-Fructose 1,6-bisphosphate ⇌ Dihydroxyacetone phosphate + Glyceraldehyde 3-phosphate | cytosol | 4.1.2.13 | k79_5_13 or k79_71_64 | -
TPI: Triose-phosphate isomerase | Dihydroxyacetone phosphate ⇌ Glyceraldehyde 3-phosphate | cytosol | 5.3.1.1 | k79_129_87 or k79_129_88 or k79_98_27 | -
GAPD: Glyceraldehyde-3-phosphate dehydrogenase | Glyceraldehyde 3-phosphate + NAD+ + Phosphate ⇌ 3-Phospho-D-glyceroyl phosphate + H+ + NADH | cytosol | 1.2.1.12, 1.2.1.59 | k79_129_85 | -
GAPDi_nadp: Glyceraldehyde-3-phosphate dehydrogenase (NAD(P)+) (phosphorylating) | 3-Phospho-D-glyceroyl phosphate + H+ + NADPH → Glyceraldehyde 3-phosphate + NADP+ + Phosphate | cytosol | 1.2.1.13, 1.2.1.59 | k79_129_85 | -
PGK: Phosphoglycerate kinase | 3-Phospho-D-glycerate + ATP ⇌ 3-Phospho-D-glyceroyl phosphate + ADP | cytosol | 2.7.2.3 | k79_129_87 | -
FBP: Fructose-bisphosphatase | D-Fructose 1,6-bisphosphate + H2O → D-Fructose 6-phosphate + Phosphate | cytosol | 3.1.3.11 | k79_129_2 or k79_52_54 or k79_99_13 | -
PGI1c: Glucose-6-phosphateisomerase,glycosome | Alpha-D-glucose 6 phosphate ⇌ D-Fructose 6-phosphate | cytosol | - | k79_119_21 | -
ALCD2y: Alcohol dehydrogenase (ethanol, NADP) | Ethanol + NADP+ ⇌ Acetaldehyde + H+ + NADPH | cytosol | 1.1.1.1, 1.1.1.184, 1.1.1.2, 1.1.1.21, 1.1.1.71 | k79_152_11 | -
ENO: Enolase | D-Glycerate 2-phosphate ⇌ H2O + Phosphoenolpyruvate | cytosol | 4.2.1.11 | k79_71_27 | -
PYK: Pyruvate kinase | ADP + H+ + Phosphoenolpyruvate → ATP + Pyruvate | cytosol | 2.7.1.40 | k79_132_116 or k79_87_18 | -
LDH_L: L-lactate dehydrogenase | L-Lactate + NAD+ ⇌ H+ + NADH + Pyruvate | cytosol | 1.1.1.27 | k79_152_40 or k79_152_79 or k79_5_94 | -
PDH: Pyruvate dehydrogenase | CoA + NAD+ + Pyruvate → Acetyl-CoA + CO2 + NADH | cytosol | 1.2.1.51, 1.2.4.1, 1.8.1.4, 2.3.1.12 | k79_132_63 or k79_33_16 | -
POR_syn: Pyruvate-ferredoxin oxidoreductase | CoA + 2 Oxidized ferredoxin + Pyruvate → Acetyl-CoA + CO2 + 2 Reduced ferredoxin + H+ | cytosol | 1.2.7.1, 1.2.7.11 | k79_76_100 | -
PPS: Phosphoenolpyruvate synthase | ATP + H2O + Pyruvate → AMP + 2 H+ + Phosphoenolpyruvate + Phosphate | cytosol | 2.7.9.2 | k79_87_8 | -
G1PP: Glucose-1-phosphatase | D-Glucose 1-phosphate + H2O → D-Glucose + Phosphate | cytosol | 3.1.3.10 | k79_52_54 | -
G1PPpp: Glucose-1-phosphatase | D-Glucose 1-phosphate + H2O → D-Glucose + Phosphate | periplasm | 3.1.3.10 | k79_92_29 | -
GLGC: Glucose-1-phosphate adenylyltransferase | ATP + D-Glucose 1-phosphate + H+ → ADPglucose + Diphosphate | cytosol | 2.7.7.27 | k79_33_40 or k79_33_41 or k79_76_99 or k79_98_79 | -
GLUKA_1: Glucokinase/hexokinase (glc-A) | ATP + Alpha D-glucose → ADP + Alpha-D-glucose 6 phosphate + H+ | cytosol | - | k79_146_3 or k79_146_7 | -
PGCM: Phosphoglucomutase | D-Glucose 1-phosphate ⇌ Alpha-D-glucose 6 phosphate | cytosol | 5.4.2.2, 5.4.2.5 | k79_88_11 | -
PGM: Phosphoglycerate mutase | D-Glycerate 2-phosphate ⇌ 3-Phospho-D-glycerate | cytosol | 5.4.2.1, 5.4.2.11, 5.4.2.12 | k79_146_41 or k79_71_26 | -
GLBRAN2: 1,4-alpha-glucan branching enzyme (glycogen -> bglycogen) | Glycogen C6H10O5 → Branching glycogen | cytosol | 2.4.1.18 | k79_33_39 or k79_76_118 | -
GLDBRAN2: Glycogen debranching enzyme (bglycogen -> glycogen) | Branching glycogen → Glycogen C6H10O5 | cytosol | 2.4.1.18 | k79_146_104 or k79_76_118 | -

Genes: k79_152_7, k79_152_11, k79_71_27, k79_5_13, k79_71_64, k79_129_2, k79_52_54, k79_99_13, k79_92_29, k79_119_21, k79_146_7, k79_155_20, k79_68_43, k79_33_7, k79_129_85, k79_33_39, k79_76_118, k79_146_104, k79_33_40, k79_33_41, k79_76_99, k79_98_79, k79_146_3, k79_88_10, k79_17_41, k79_5_95, k79_68_13, k79_152_40, k79_152_79, k79_5_94, k79_132_63, k79_33_16, k79_78_22, k79_87_19, k79_88_11, k79_129_87, k79_146_41, k79_71_26, k79_76_100, k79_87_8, k79_132_116, k79_87_18, k79_129_88, k79_98_27